Nucleotide interconversion in Streptococcus agalactiae LMG 14838
Subsystem of AGORA2 Streptococcus agalactiae LMG 14838, a genome-scale metabolic model of Streptococcus agalactiae LMG 14838, version 2.01. It holds 63 reactions and 50 genes.

1. 2,3-Cyclic UMP 3-nucleotidohydrolase (23PDE2), EC 3.1.4.16
   2,3-cyclic UMP(1-) + Water → 3-UMP(2-) + proton  (cytosol)
   Genes: WP_000033933.1 or SAG0137_RS22025

2. 2,3-Cyclic CMP 3-nucleotidohydrolase (23PDE4), EC 3.1.4.16
   2,3-Cyclic CMP + Water → 3-cmp + proton  (cytosol)
   Genes: WP_000033933.1 or SAG0137_RS22025

3. 2,3-Cyclic AMP 3-nucleotidohydrolase (23PDE7), EC 3.1.4.16
   2,3-Cyclic AMP + Water → 3-AMP(2-) + proton  (cytosol)
   Genes: SAG0137_RS22025 or WP_000033933.1

4. 2,3-Cyclic GMP 3-nucleotidohydrolase (23PDE9), EC 3.1.4.16
   2,3-Cyclic GMP + Water → 3-GMP + proton  (cytosol)
   Genes: SAG0137_RS22025 or WP_000033933.1

5. Adenylate Kinase (ADK1), EC 2.7.4.3
   AMP + ATP ⇌ 2 ADP  (cytosol)
   Genes: WP_001050420.1 or SAG0137_RS14200

6. Adenylate Cyclase (ADNCYC), EC 4.6.1.1
   ATP → 3,5-cyclic AMP(1-) + Diphosphate  (cytosol)
   Genes: (SAG0137_RS23750 or WP_000149078.1) or (SAG0137_RS23750 or WP_000149078.1)

7. ADPribose Diphosphatase (ADPRDP), EC 3.6.1.13
   ADPribose + Water → AMP + 2 proton + alpha-D-Ribose 5-phosphate  (cytosol)
   Genes: QOR44_RS07540 [WP_000344991.1] or SAG0137_RS16125

8. 3, 5-Bisphosphate Nucleotidase (BPNT), EC 3.1.3.7, 3.1.3.97
   Water + adenosine 3,5-bismonophosphate(4-) → AMP + hydrogenphosphate  (cytosol)

9. ATPcytidine 5-Phosphotransferase (CYTDK1), EC 2.7.1.213, 2.7.1.48
   ATP + Cytidine → ADP + CMP + proton  (cytosol)
   Genes: SAG0137_RS19665 or udk [WP_001227823.1]

10. cytidine kinase (GTP) (CYTDK2), EC 2.7.1.213, 2.7.1.48
   Cytidine + GTP → CMP + GDP + proton  (cytosol)
   Genes: SAG0137_RS19665 or udk [WP_001227823.1]

11. Cytidylate Kinase (CMP) (CYTK1), EC 2.7.4.14, 2.7.4.25
   ATP + CMP ⇌ ADP + CDP  (cytosol)
   Genes: WP_001084715.1 or SAG0137_RS16830

12. Nucleoside-Diphosphate Kinase (ATP:CDP) (NDPK3), EC 2.7.4.6
   ATP + CDP ⇌ ADP + CTP  (cytosol)
   Genes: SAG0137_RS19315 or ndk [WP_000438313.1]

13. ribonucleoside-triphosphate reductase (CTP) (RNTR3), EC 1.17.4.2
   CTP + Reduced thioredoxin → dCTP + Water + Oxidized thioredoxin  (cytosol)
   Genes: SAG0137_RS13925

14. Nucleoside-Diphosphate Kinase (ATP:dCDP) (NDPK7), EC 2.7.4.6
   ATP + dCDP ⇌ ADP + dCTP  (cytosol)
   Genes: SAG0137_RS19315 or ndk [WP_000438313.1]

15. Ribonucleoside-Diphosphate Reductase (CDP) (RNDR3), EC 1.17.4.1
   CDP + Reduced thioredoxin → dCDP + Water + Oxidized thioredoxin  (cytosol)
   Genes: (SAG0137_RS18725 or SAG0137_RS22030) and (SAG0137_RS19700 or SAG0137_RS18730) and (SAG0137_RS19705 or SAG0137_RS18720)

16. Cytidylate Kinase (dCMP) (CYTK2), EC 2.7.4.13, 2.7.4.14, 2.7.4.25
   ATP + dCMP ⇌ ADP + dCDP  (cytosol)
   Genes: WP_001084715.1 or SAG0137_RS16830

17. Deoxyuridine Kinase (ATP:Deoxyuridine) (DURIK1), EC 2.7.1.145, 2.7.1.21
   ATP + Deoxyuridine → ADP + dUMP + proton  (cytosol)
   Genes: QOR44_RS05390 [WP_000068109.1] or SAG0137_RS24005

18. Thymidylate Synthase (TMDS), EC 2.1.1.45
   dUMP + 5,10-Methylenetetrahydrofolate → 7,8-Dihydrofolate + dTMP  (cytosol)
   Genes: SAG0137_RS17185 or WP_000158597.1

19. DTMP Kinase (DTMPK), EC 2.7.4.12, 2.7.4.13, 2.7.4.9
   ATP + dTMP → ADP + dTDP  (cytosol)
   Genes: SAG0137_RS15965 or WP_000715592.1

20. Nucleoside-Diphosphate Kinase (ATP:dTDP) (NDPK4), EC 2.7.4.6
   ATP + dTDP ⇌ ADP + dTTP  (cytosol)
   Genes: SAG0137_RS19315 or ndk [WP_000438313.1]

21. ATP:dUMP Phosphotransferase (URIDK3), EC 3.2.1.18
   ATP + dUMP ⇌ ADP + dUDP  (cytosol)
   Genes: SAG0137_RS20860 or gmk [WP_000003861.1]

22. Nucleoside-Diphosphate Kinase (ATP:dUDP) (NDPK6), EC 2.7.4.6
   ATP + dUDP ⇌ ADP + dUTP  (cytosol)
   Genes: SAG0137_RS19315 or ndk [WP_000438313.1]

23. Deoxyuridine Phosphorylase (DURIPP), EC 2.4.2.1, 2.4.2.2, 2.4.2.3, 2.4.2.4
   Deoxyuridine + hydrogenphosphate ⇌ 2-Deoxy-D-ribose 1-phosphate + uracil  (cytosol)
   Genes: (SAG0137_RS23320 or SAG0137_RS23310) or (WP_000022109.1 or WP_000173383.1)

24. Nucleoside-Diphosphate Kinase (ATP:GDP) (NDPK1), EC 2.7.4.6
   ATP + GDP ⇌ ADP + GTP  (cytosol)
   Genes: SAG0137_RS19315 or ndk [WP_000438313.1]

25. Nucleoside-Diphosphate Kinase (ATP:DIDP) (NDPK10), EC 2.7.4.6
   ATP + dIDP ⇌ ADP + dITP(4-)  (cytosol)
   Genes: ndk [WP_000438313.1]

26. Nucleoside-Diphosphate Kinase (ATP:UDP) (NDPK2), EC 2.7.4.6
   ATP + UDP ⇌ ADP + UTP  (cytosol)
   Genes: SAG0137_RS19315 or ndk [WP_000438313.1]

27. CTP Synthase (NH3) (CTPS1), EC 6.3.4.2
   ATP + Ammonium + UTP → ADP + CTP + 2 proton + hydrogenphosphate  (cytosol)
   Genes: SAG0137_RS23060 or (WP_000514045.1 or SAG0137_RS23150)

28. UTPcytidine 5-phosphotransferase (CYTDK4), EC 2.7.1.48
   Cytidine + UTP → CMP + proton + UDP  (cytosol)
   Genes: SAG0137_RS19665 or udk [WP_001227823.1]

29. ribonucleoside-triphosphate reductase (UTP) (RNTR4), EC 1.17.4.2
   Reduced thioredoxin + UTP → dUTP + Water + Oxidized thioredoxin  (cytosol)
   Genes: SAG0137_RS13925

30. ATP:nucleoside-phosphate phosphotransferase (NPPH)
   ATP + Nucleoside phosphate ⇌ ADP + Nucleoside diphosphate  (cytosol)
   Genes: gmk [WP_000003861.1] or SAG0137_RS20860

31. 5-Nucleotidase (AMP) (NTD7), EC 3.1.3.5
   AMP + Water → Adenosine + hydrogenphosphate  (cytosol)
   Genes: SAG0137_RS17095

32. Adenosine Kinase (ADNK1), EC 2.7.1.20, 2.7.1.74
   Adenosine + ATP → ADP + AMP + proton  (cytosol)
   Genes: WP_000930248.1 or SAG0137_RS16340

33. Purine-Nucleoside Phosphorylase (Adenosine) (PUNP1), EC 2.4.2.1
   Adenosine + hydrogenphosphate ⇌ Adenine + alpha-D-Ribose 1-phosphate  (cytosol)
   Genes: (SAG0137_RS23310 or SAG0137_RS23320) or (WP_000173383.1 or WP_000022109.1)

34. Purine-Nucleoside Phosphorylase (Xanthosine) (PUNP7), EC 2.4.2.-, 2.4.2.1
   hydrogenphosphate + xanthosine ⇌ alpha-D-Ribose 1-phosphate + Xanthine  (cytosol)
   Genes: (SAG0137_RS23320 or SAG0137_RS23310) or (WP_000173383.1 or WP_000022109.1)

35. Ribonucleoside-Diphosphate Reductase (ADP) (RNDR1), EC 1.17.4.1
   ADP + Reduced thioredoxin → dADP + Water + Oxidized thioredoxin  (cytosol)
   Genes: (SAG0137_RS22030 or SAG0137_RS18725) and (SAG0137_RS18730 or SAG0137_RS19700) and (SAG0137_RS19705 or SAG0137_RS18720)

36. guanylate kinase (GMPdATP) (GK2), EC 2.7.4.8
   dATP + GMP ⇌ dADP + GDP  (cytosol)
   Genes: SAG0137_RS20860 or gmk [WP_000003861.1]

37. Nucleoside-Diphosphate Kinase (ATP:dADP) (NDPK8), EC 2.7.4.6
   ATP + dADP ⇌ ADP + dATP  (cytosol)
   Genes: SAG0137_RS19315 or ndk [WP_000438313.1]

38. ATP:AMP Phosphotransferase Ec:2.7.4.11 (r0345)
   ATP + dAMP(2-) ⇌ ADP + dADP  (cytosol)
   Genes: SAG0137_RS14200 or WP_001050420.1

39. Ribonucleoside-Diphosphate Reductase (GDP) (RNDR2), EC 1.17.4.1
   GDP + Reduced thioredoxin → dGDP + Water + Oxidized thioredoxin  (cytosol)
   Genes: (SAG0137_RS19705 or SAG0137_RS18720) and (SAG0137_RS19700 or SAG0137_RS18730) and (SAG0137_RS22030 or SAG0137_RS18725)

40. Deoxyguanylate Kinase (dGMP:ATP) (DGK1), EC 2.7.4.12, 2.7.4.13, 2.7.4.8
   ATP + dGMP ⇌ ADP + dGDP  (cytosol)
   Genes: (gmk [WP_000003861.1] or SAG0137_RS20860) or (SAG0137_RS20860 or gmk [WP_000003861.1])

41. Nucleoside-Diphosphate Kinase (ATP:dGDP) (NDPK5), EC 2.7.4.6
   ATP + dGDP ⇌ ADP + dGTP  (cytosol)
   Genes: SAG0137_RS19315 or ndk [WP_000438313.1]

42. Nucleoside triphosphate tripolyhydrolase (NTPTP1), EC 3.1.5.1
   dGTP + Water → Deoxyguanosine + triphosphate(5-)  (cytosol)
   Genes: SAG0137_RS13310

43. ATP:Deoxyguanosine 5-Phosphotransferase (r0456), EC 2.7.1.113
   ATP + Deoxyguanosine → ADP + dGMP + proton  (cytosol)
   Genes: ((SAG0137_RS21710 or QOR44_RS08895 [WP_000909522.1]) and SAG0137_RS21710) or SAG0137_RS21710

44. 5-Nucleotidase (dGMP) (NTD8), EC 3.1.3.5, 3.1.3.89
   dGMP + Water → Deoxyguanosine + hydrogenphosphate  (cytosol)
   Genes: SAG0137_RS17095

45. adenylate kinase (Inorganic triphosphate) (ADK2), EC 2.7.4.3
   AMP + triphosphate(5-) ⇌ ADP + Diphosphate  (cytosol)
   Genes: SAG0137_RS14200 or WP_001050420.1

46. Ribonucleoside-Diphosphate Reductase (UDP) (RNDR4), EC 1.17.4.1
   Reduced thioredoxin + UDP → dUDP + Water + Oxidized thioredoxin  (cytosol)
   Genes: (SAG0137_RS18730 or SAG0137_RS19700) and (SAG0137_RS18725 or SAG0137_RS22030) and (SAG0137_RS18720 or SAG0137_RS19705)

47. ribonucleoside-triphosphate reductase (ATP) (RNTR1), EC 1.17.4.2
   ATP + Reduced thioredoxin → dATP + Water + Oxidized thioredoxin  (cytosol)
   Genes: SAG0137_RS13925

48. ribonucleoside-triphosphate reductase (GTP) (RNTR2), EC 1.17.4.2
   GTP + Reduced thioredoxin → dGTP + Water + Oxidized thioredoxin  (cytosol)
   Genes: SAG0137_RS13925

49. Sulfate Adenylyltransferase (SADT), EC 2.7.7.4
   ATP + proton + sulfate → 5-adenylyl sulfate(2-) + Diphosphate  (cytosol)
   Genes: WP_000802346.1

50. Thymidine Kinase (ATP:Thymidine) (TMDK1), EC 2.7.1.145, 2.7.1.21
   ATP + Thymidine → ADP + dTMP + proton  (cytosol)
   Genes: SAG0137_RS24005 or QOR44_RS05390 [WP_000068109.1]

51. UMP Kinase (UMPK), EC 2.7.4.14, 2.7.4.22, 2.7.4.4
   ATP + UMP ⇌ ADP + UDP  (cytosol)
   Genes: (SAG0137_RS14200 or WP_001050420.1) or (SAG0137_RS20860 or gmk [WP_000003861.1])

52. Adenylosuccinate Synthase (ADSS), EC 6.3.4.4
   L-aspartate + GTP + IMP → N6-(1,2-Dicarboxyethyl)-AMP + GDP + 2 proton + hydrogenphosphate  (cytosol)
   Genes: SAG0137_RS21670 or QOR44_RS08855 [WP_000205037.1]

53. ITPcytidine 5-phosphotransferase (CYTDK3), EC 2.7.4.14
   Cytidine + ITP(3-) → CMP + proton + IDP(3-)  (cytosol)
   Genes: SAG0137_RS16830 or WP_001084715.1

54. Nucleoside-Diphosphate Kinase (ATP:IDP) (NDPK9), EC 2.7.4.6
   ATP + IDP(3-) ⇌ ADP + ITP(3-)  (cytosol)
   Genes: SAG0137_RS19315 or ndk [WP_000438313.1]

55. Deoxyadenosine Deaminase (DADA), EC 3.5.4.4
   2-deoxyadenosine + Water + proton → Deoxyinosine + Ammonium  (cytosol)
   Genes: WP_000189639.1 or SAG0137_RS13435

56. Deoxyadenosine Kinase (DADNK), EC 2.7.1.145, 2.7.1.74, 2.7.1.76
   ATP + 2-deoxyadenosine → ADP + dAMP(2-) + proton  (cytosol)
   Genes: (QOR44_RS08895 [WP_000909522.1] or SAG0137_RS21710) and SAG0137_RS21710

57. 5-Nucleotidase (dAMP) (NTD6), EC 3.1.3.5, 3.1.3.89
   dAMP(2-) + Water → 2-deoxyadenosine + hydrogenphosphate  (cytosol)
   Genes: SAG0137_RS17095

58. Guanylate Kinase (GMP:ATP) (GK1), EC 2.7.4.8
   ATP + GMP ⇌ ADP + GDP  (cytosol)
   Genes: (SAG0137_RS20860 or gmk [WP_000003861.1]) or (gmk [WP_000003861.1] or SAG0137_RS20860)

59. GMP Reductase (GMPR), EC 1.7.1.7
   GMP + 2 proton + Nicotinamide adenine dinucleotide phosphate - reduced → IMP + Nicotinamide adenine dinucleotide phosphate + Ammonium  (cytosol)
   Genes: SAG0137_RS23795

60. IMP Dehydrogenase (IMPD), EC 1.1.1.205
   Water + IMP + Nicotinamide adenine dinucleotide → proton + Nicotinamide adenine dinucleotide - reduced + Xanthosine 5-phosphate  (cytosol)
   Genes: SAG0137_RS22405 or guaB [WP_000073440.1]

61. GMP Synthase (GMPS2), EC 6.3.5.2
   ATP + L-glutamine + Water + Xanthosine 5-phosphate → AMP + L-glutamate + GMP + 2 proton + Diphosphate  (cytosol)

62. 5-Nucleotidase (GMP) (NTD9), EC 3.1.3.5
   GMP + Water → Guanosine + hydrogenphosphate  (cytosol)
   Genes: SAG0137_RS17095

63. 5-Nucleotidase (XMP) (NTD10), EC 3.1.3.5
   Water + Xanthosine 5-phosphate → hydrogenphosphate + xanthosine  (cytosol)
   Genes: SAG0137_RS17095

Genes: WP_000033933.1, SAG0137_RS22025, WP_001050420.1, SAG0137_RS14200, SAG0137_RS23750, WP_000149078.1, WP_000930248.1, SAG0137_RS16340, QOR44_RS07540, SAG0137_RS16125, SAG0137_RS21670, QOR44_RS08855, SAG0137_RS23060, WP_000514045.1, SAG0137_RS23150, SAG0137_RS19665, udk, SAG0137_RS16830, WP_001084715.1, WP_000189639.1, SAG0137_RS13435, QOR44_RS08895, SAG0137_RS21710, gmk, SAG0137_RS20860, SAG0137_RS15965, WP_000715592.1, QOR44_RS05390, SAG0137_RS24005, SAG0137_RS23320, SAG0137_RS23310, WP_000022109.1, WP_000173383.1, SAG0137_RS23795, SAG0137_RS22405, guaB, SAG0137_RS19315, ndk, SAG0137_RS17095, SAG0137_RS13310, SAG0137_RS22030, SAG0137_RS18725, SAG0137_RS18730, SAG0137_RS19700, SAG0137_RS19705, SAG0137_RS18720, SAG0137_RS13925, WP_000802346.1, SAG0137_RS17185, WP_000158597.1